Listeria_monocytogenes_FSL_J1-194_SEED_model (yw595/SEED): Macromolecule biosynthesis (part 61 of 76)
Organism: Listeria monocytogenes
3 reactions and 139 genes.

reaction | equation | compartment | EC | gene rule | PMID
(continued) peg.1421 and peg.1441 and peg.1482 and peg.1750 and peg.1194 and peg.2920 and peg.2927 and peg.1387 and peg.1361 and peg.1549 and peg.3267 and peg.3545 and peg.1783 and peg.2928 and peg.2903 and peg.1202 and peg.2899 and peg.1900 and peg.1466) or (peg.3422 and peg.2910 and peg.2909 and peg.2925 and peg.2915 and peg.3530 and peg.2913 and peg.2924 and peg.2923 and peg.2825 and peg.1918 and peg.1493 and peg.2384 and peg.1032 and peg.1468 and peg.2952 and peg.1636 and peg.1629 and peg.2919 and peg.1375 and peg.2901 and peg.1031 and peg.1551 and peg.1749 and peg.3412 and peg.2907 and peg.1829 and peg.1440 and peg.3194 and peg.2922 and peg.2889 and peg.3544 and peg.1821 and peg.1780 and peg.3063 and peg.2902 and peg.2926 and peg.1173 and peg.1362 and peg.3259 and peg.3261 and peg.3543 and peg.2843 and peg.1779 and peg.2918 and peg.2917 and peg.2075 and peg.2953 and peg.3360 and peg.2921 and peg.2890 and peg.1795 and peg.2911 and peg.2916 and peg.1747 and peg.2908 and peg.1421 and peg.1441 and peg.1482 and peg.1750 and peg.1194 and peg.2920 and peg.2927 and peg.1387 and peg.1361 and peg.1549 and peg.3267 and peg.3545 and peg.1783 and peg.2928 and peg.2903 and peg.1202 and peg.2899 and peg.1900 and peg.1466) or (peg.3422 and peg.2910 and peg.2909 and peg.2925 and peg.2915 and peg.3530 and peg.2912 and peg.2924 and peg.2923 and peg.2825 and peg.1918 and peg.1494 and peg.2384 and peg.1032 and peg.1468 and peg.2952 and peg.1636 and peg.1629 and peg.2919 and peg.1375 and peg.2901 and peg.1031 and peg.1551 and peg.1749 and peg.3412 and peg.2907 and peg.1829 and peg.1440 and peg.3194 and peg.2922 and peg.2889 and peg.3544 and peg.1821 and peg.1780 and peg.3063 and peg.2902 and peg.2926 and peg.1173 and peg.1362 and peg.3259 and peg.3261 and peg.3543 and peg.2843 and peg.1779 and peg.2918 and peg.2917 and peg.2075 and peg.2953 and peg.3360 and peg.2921 and peg.2890 and peg.1795 and peg.2911 and peg.2916 and peg.1747 and peg.2908 and peg.1421 and peg.1441 and peg.1482 and peg.1750 and peg.1194 and peg.2920 and peg.2927 and peg.1387 and peg.1361 and peg.1549 and peg.3267 and peg.3545 and peg.1783 and peg.2928 and peg.2903 and peg.1202 and peg.2899 and peg.1900 and peg.1466) or (peg.3422 and peg.2910 and peg.2909 and peg.2925 and peg.2915 and peg.3530 and peg.2913 and peg.2924 and peg.2923 and peg.2825 and peg.1918 and peg.1494 and peg.2384 and peg.1032 and peg.1468 and peg.2952 and peg.1636 and peg.1629 and peg.2919 and peg.1375 and peg.2901 and peg.1031 and peg.1551 and peg.1749 and peg.3412 and peg.2907 and peg.1829 and peg.1440 and peg.3194 and peg.2922 and peg.2889 and peg.3544 and peg.1821 and peg.1780 and peg.3063 and peg.2902 and peg.2926 and peg.1173 and peg.1362 and peg.3259 and peg.3261 and peg.3543 and peg.2843 and peg.1779 and peg.2918 and peg.2917 and peg.2075 and peg.2953 and peg.3360 and peg.2921 and peg.2890 and peg.1795 and peg.2911 and peg.2916 and peg.1747 and peg.2908 and peg.1421 and peg.1441 and peg.1482 and peg.1750 and peg.1194 and peg.2920 and peg.2927 and peg.1387 and peg.1361 and peg.1549 and peg.3267 and peg.3545 and peg.1783 and peg.2928 and peg.2903 and peg.1202 and peg.2899 and peg.1900 and peg.1466) or (peg.3422 and peg.2910 and peg.2909 and peg.2925 and peg.2915 and peg.3530 and peg.2912 and peg.2924 and peg.2923 and peg.2825 and peg.1918 and peg.1493 and peg.2385 and peg.1032 and peg.1468 and peg.2952 and peg.1635 and peg.1630 and peg.2919 and peg.1375 and peg.2901 and peg.1031 and peg.1551 and peg.1749 and peg.3412 and peg.2907 and peg.1829 and peg.1440 and peg.3194 and peg.2922 and peg.2889 and peg.3544 and peg.1821 and peg.1780 and peg.3063 and peg.2902 and peg.2926 and peg.1173 and peg.1362 and peg.3259 and peg.3261 and peg.3543 and peg.2843 and peg.1779 and peg.2918 and peg.2917 and peg.2075 and peg.2953 and peg.3360 and peg.2921 and peg.2890 and peg.1795 and peg.2911 and peg.2916 and peg.1747 and peg.2908 and peg.1421 and peg.1441 and peg.1482 and peg.1750 and peg.1194 and peg.2920 and peg.2927 and peg.1387 and peg.1361 and peg.1549 and peg.3267 and peg.3545 and peg.1783 and peg.2928 and peg.2903 and peg.1202 and peg.2899 and peg.1900 and peg.1466) or (peg.3422 and peg.2910 and peg.2909 and peg.2925 and peg.2915 and peg.3530 and peg.2913 and peg.2924 and peg.2923 and peg.2825 and peg.1918 and peg.1493 and peg.2385 and peg.1032 and peg.1468 and peg.2952 and peg.1635 and peg.1630 and peg.2919 and peg.1375 and peg.2901 and peg.1031 and peg.1551 and peg.1749 and peg.3412 and peg.2907 and peg.1829 and peg.1440 and peg.3194 and peg.2922 and peg.2889 and peg.3544 and peg.1821 and peg.1780 and peg.3063 and peg.2902 and peg.2926 and peg.1173 and peg.1362 and peg.3259 and peg.3261 and peg.3543 and peg.2843 and peg.1779 and peg.2918 and peg.2917 and peg.2075 and peg.2953 and peg.3360 and peg.2921 and peg.2890 and peg.1795 and peg.2911 and peg.2916 and peg.1747 and peg.2908 and peg.1421 and peg.1441 and peg.1482 and peg.1750 and peg.1194 and peg.2920 and peg.2927 and peg.1387 and peg.1361 and peg.1549 and peg.3267 and peg.3545 and peg.1783 and peg.2928 and peg.2903 and peg.1202 and peg.2899 and peg.1900 and peg.1466) or (peg.3422 and peg.2910 and peg.2909 and peg.2925 and peg.2915 and peg.3530 and peg.2912 and peg.2924 and peg.2923 and peg.2825 and peg.1918 and peg.1494 and peg.2385 and peg.1032 and peg.1468 and peg.2952 and peg.1635 and peg.1630 and peg.2919 and peg.1375 and peg.2901 and peg.1031 and peg.1551 and peg.1749 and peg.3412 and peg.2907 and peg.1829 and peg.1440 and peg.3194 and peg.2922 and peg.2889 and peg.3544 and peg.1821 and peg.1780 and peg.3063 and peg.2902 and peg.2926 and peg.1173 and peg.1362 and peg.3259 and peg.3261 and peg.3543 and peg.2843 and peg.1779 and peg.2918 and peg.2917 and peg.2075 and peg.2953 and peg.3360 and peg.2921 and peg.2890 and peg.1795 and peg.2911 and peg.2916 and peg.1747 and peg.2908 and peg.1421 and peg.1441 and peg.1482 and peg.1750 and peg.1194 and peg.2920 and peg.2927 and peg.1387 and peg.1361 and peg.1549 and peg.3267 and peg.3545 and peg.1783 and peg.2928 and peg.2903 and peg.1202 and peg.2899 and peg.1900 and peg.1466) or (peg.3422 and peg.2910 and peg.2909 and peg.2925 and peg.2915 and peg.3530 and peg.2913 and peg.2924 and peg.2923 and peg.2825 and peg.1918 and peg.1494 and peg.2385 and peg.1032 and peg.1468 and peg.2952 and peg.1635 and peg.1630 and peg.2919 and peg.1375 and peg.2901 and peg.1031 and peg.1551 and peg.1749 and peg.3412 and peg.2907 and peg.1829 and peg.1440 and peg.3194 and peg.2922 and peg.2889 and peg.3544 and peg.1821 and peg.1780 and peg.3063 and peg.2902 and peg.2926 and peg.1173 and peg.1362 and peg.3259 and peg.3261 and peg.3543 and peg.2843 and peg.1779 and peg.2918 and peg.2917 and peg.2075 and peg.2953 and peg.3360 and peg.2921 and peg.2890 and peg.1795 and peg.2911 and peg.2916 and peg.1747 and peg.2908 and peg.1421 and peg.1441 and peg.1482 and peg.1750 and peg.1194 and peg.2920 and peg.2927 and peg.1387 and peg.1361 and peg.1549 and peg.3267 and peg.3545 and peg.1783 and peg.2928 and peg.2903 and peg.1202 and peg.2899 and peg.1900 and peg.1466) or (peg.3422 and peg.2910 and peg.2909 and peg.2925 and peg.2915 and peg.3530 and peg.2912 and peg.2924 and peg.2923 and peg.2825 and peg.1918 and peg.1493 and peg.2384 and peg.1032 and peg.1468 and peg.2952 and peg.1635 and peg.1630 and peg.2919 and peg.1375 and peg.2901 and peg.1031 and peg.1551 and peg.1749 and peg.3412 and peg.2907 and peg.1829 and peg.1440 and peg.3194 and peg.2922 and peg.2889 and peg.3544 and peg.1821 and peg.1780 and peg.3063 and peg.2902 and peg.2926 and peg.1173 and peg.1362 and peg.3259 and peg.3261 and peg.3543 and peg.2843 and peg.1779 and peg.2918 and peg.2917 and peg.2075 and peg.2953 and peg.3360 and peg.2921 and peg.2890 and peg.1795 and peg.2911 and peg.2916 and peg.1747 and peg.2908 and peg.1421 and peg.1441 and peg.1482 and peg.1750 and peg.1194 and peg.2920 and peg.2927 and peg.1387 and peg.1361 and peg.1549 and peg.3267 and peg.3545 and peg.1783 and peg.2928 and peg.2903 and peg.1202 and peg.2899 and peg.1900 and peg.1466) or (peg.3422 and peg.2910 and peg.2909 and peg.2925 and peg.2915 and peg.3530 and peg.2913 and peg.2924 and peg.2923 and peg.2825 and peg.1918 and peg.1493 and peg.2384 and peg.1032 and peg.1468 and peg.2952 and peg.1635 and peg.1630 and peg.2919 and peg.1375 and peg.2901 and peg.1031 and peg.1551 and peg.1749 and peg.3412 and peg.2907 and peg.1829 and peg.1440 and peg.3194 and peg.2922 and peg.2889 and peg.3544 and peg.1821 and peg.1780 and peg.3063 and peg.2902 and peg.2926 and peg.1173 and peg.1362 and peg.3259 and peg.3261 and peg.3543 and peg.2843 and peg.1779 and peg.2918 and peg.2917 and peg.2075 and peg.2953 and peg.3360 and peg.2921 and peg.2890 and peg.1795 and peg.2911 and peg.2916 and peg.1747 and peg.2908 and peg.1421 and peg.1441 and peg.1482 and peg.1750 and peg.1194 and peg.2920 and peg.2927 and peg.1387 and peg.1361 and peg.1549 and peg.3267 and peg.3545 and peg.1783 and peg.2928 and peg.2903 and peg.1202 and peg.2899 and peg.1900 and peg.1466) or (peg.3422 and peg.2910 and peg.2909 and peg.2925 and peg.2915 and peg.3530 and peg.2912 and peg.2924 and peg.2923 and peg.2825 and peg.1918 and peg.1494 and peg.2384 and peg.1032 and peg.1468 and peg.2952 and peg.1635 and peg.1630 and peg.2919 and peg.1375 and peg.2901 and peg.1031 and peg.1551 and peg.1749 and peg.3412 and peg.2907 and peg.1829 and peg.1440 and peg.3194 and peg.2922 and peg.2889 and peg.3544 and peg.1821 and peg.1780 and peg.3063 and peg.2902 and peg.2926 and peg.1173 and peg.1362 and peg.3259 and peg.3261 and peg.3543 and peg.2843 and peg.1779 and peg.2918 and peg.2917 and peg.2075 and peg.2953 and peg.3360 and peg.2921 and peg.2890 and peg.1795 and peg.2911 and peg.2916 and peg.1747 and peg.2908 and peg.1421 and peg.1441 and peg.1482 and peg.1750 and peg.1194 and peg.2920 and peg.2927 and peg.1387 and peg.1361 and peg.1549 and peg.3267 and peg.3545 and peg.1783 and peg.2928 and peg.2903 and peg.1202 and peg.2899 and peg.1900 and peg.1466) or (peg.3422 and peg.2910 and peg.2909 and peg.2925 and peg.2915 and peg.3530 and peg.2913 and peg.2924 and peg.2923 and peg.2825 and peg.1918 and peg.1494 and peg.2384 and peg.1032 and peg.1468 and peg.2952 and peg.1635 and peg.1630 and peg.2919 and peg.1375 and peg.2901 and peg.1031 and peg.1551 and peg.1749 and peg.3412 and peg.2907 and peg.1829 and peg.1440 and peg.3194 and peg.2922 and peg.2889 and peg.3544 and peg.1821 and peg.1780 and peg.3063 and peg.2902 and peg.2926 and peg.1173 and peg.1362 and peg.3259 and peg.3261 and peg.3543 and peg.2843 and peg.1779 and peg.2918 and peg.2917 and peg.2075 and peg.2953 and peg.3360 and peg.2921 and peg.2890 and peg.1795 and peg.2911 and peg.2916 and peg.1747 and peg.2908 and peg.1421 and peg.1441 and peg.1482 and peg.1750 and peg.1194 and peg.2920 and peg.2927 and peg.1387 and peg.1361 and peg.1549 and peg.3267 and peg.3545 and peg.1783 and peg.2928 and peg.2903 and peg.1202 and peg.2899 and peg.1900 and peg.1466) or (peg.3422 and peg.2910 and peg.2909 and peg.2925 and peg.2915 and peg.3530 and peg.2912 and peg.2924 and peg.2923 and peg.2825 and peg.1918 and peg.1493 and peg.2385 and peg.1032 and peg.1468 and peg.2952 and peg.1636 and peg.1630 and peg.2919 and peg.1375 and peg.2901 and peg.1031 and peg.1551 and peg.1749 and peg.3412 and peg.2907 and peg.1829 and peg.1440 and peg.3194 and peg.2922 and peg.2889 and peg.3544 and peg.1821 and peg.1780 and peg.3063 and peg.2902 and peg.2926 and peg.1173 and peg.1362 and peg.3259 and peg.3261 and peg.3543 and peg.2843 and peg.1779 and peg.2918 and peg.2917 and peg.2075 and peg.2953 and peg.3360 and peg.2921 and peg.2890 and peg.1795 and peg.2911 and peg.2916 and peg.1747 and peg.2908 and peg.1421 and peg.1441 and peg.1482 and peg.1750 and peg.1194 and peg.2920 and peg.2927 and peg.1387 and peg.1361 and peg.1549 and peg.3267 and peg.3545 and peg.1783 and peg.2928 and peg.2903 and peg.1202 and peg.2899 and peg.1900 and peg.1466) or (peg.3422 and peg.2910 and peg.2909 and peg.2925 and peg.2915 and peg.3530 and peg.2913 and peg.2924 and peg.2923 and peg.2825 and peg.1918 and peg.1493 and peg.2385 and peg.1032 and peg.1468 and peg.2952 and peg.1636 and peg.1630 and peg.2919 and peg.1375 and peg.2901 and peg.1031 and peg.1551 and peg.1749 and peg.3412 and peg.2907 and peg.1829 and peg.1440 and peg.3194 and peg.2922 and peg.2889 and peg.3544 and peg.1821 and peg.1780 and peg.3063 and peg.2902 and peg.2926 and peg.1173 and peg.1362 and peg.3259 and peg.3261 and peg.3543 and peg.2843 and peg.1779 and peg.2918 and peg.2917 and peg.2075 and peg.2953 and peg.3360 and peg.2921 and peg.2890 and peg.1795 and peg.2911 and peg.2916 and peg.1747 and peg.2908 and peg.1421 and peg.1441 and peg.1482 and peg.1750 and peg.1194 and peg.2920 and peg.2927 and peg.1387 and peg.1361 and peg.1549 and peg.3267 and peg.3545 and peg.1783 and peg.2928 and peg.2903 and peg.1202 and peg.2899 and peg.1900 and peg.1466) or (peg.3422 and peg.2910 and peg.2909 and peg.2925 and peg.2915 and peg.3530 and peg.2912 and peg.2924 and peg.2923 and peg.2825 and peg.1918 and peg.1494 and peg.2385 and peg.1032 and peg.1468 and peg.2952 and peg.1636 and peg.1630 and peg.2919 and peg.1375 and peg.2901 and peg.1031 and peg.1551 and peg.1749 and peg.3412 and peg.2907 and peg.1829 and peg.1440 and peg.3194 and peg.2922 and peg.2889 and peg.3544 and peg.1821 and peg.1780 and peg.3063 and peg.2902 and peg.2926 and peg.1173 and peg.1362 and peg.3259 and peg.3261 and peg.3543 and peg.2843 and peg.1779 and peg.2918 and peg.2917 and peg.2075 and peg.2953 and peg.3360 and peg.2921 and peg.2890 and peg.1795 and peg.2911 and peg.2916 and peg.1747 and peg.2908 and peg.1421 and peg.1441 and peg.1482 and peg.1750 and peg.1194 and peg.2920 and peg.2927 and peg.1387 and peg.1361 and peg.1549 and peg.3267 and peg.3545 and peg.1783 and peg.2928 and peg.2903 and peg.1202 and peg.2899 and peg.1900 and peg.1466) or (peg.3422 and peg.2910 and peg.2909 and peg.2925 and peg.2915 and peg.3530 and peg.2913 and peg.2924 and peg.2923 and peg.2825 and peg.1918 and peg.1494 and peg.2385 and peg.1032 and peg.1468 and peg.2952 and peg.1636 and peg.1630 and peg.2919 and peg.1375 and peg.2901 and peg.1031 and peg.1551 and peg.1749 and peg.3412 and peg.2907 and peg.1829 and peg.1440 and peg.3194 and peg.2922 and peg.2889 and peg.3544 and peg.1821 and peg.1780 and peg.3063 and peg.2902 and peg.2926 and peg.1173 and peg.1362 and peg.3259 and peg.3261 and peg.3543 and peg.2843 and peg.1779 and peg.2918 and peg.2917 and peg.2075 and peg.2953 and peg.3360 and peg.2921 and peg.2890 and peg.1795 and peg.2911 and peg.2916 and peg.1747 and peg.2908 and peg.1421 and peg.1441 and peg.1482 and peg.1750 and peg.1194 and peg.2920 and peg.2927 and peg.1387 and peg.1361 and peg.1549 and peg.3267 and peg.3545 and peg.1783 and peg.2928 and peg.2903 and peg.1202 and peg.2899 and peg.1900 and peg.1466) or (peg.3422 and peg.2910 and peg.2909 and peg.2925 and peg.2915 and peg.3530 and peg.2912 and peg.2924 and peg.2923 and peg.2825 and peg.1918 and peg.1493 and peg.2384 and peg.1032 and peg.1468 and peg.2952 and peg.1636 and peg.1630 and peg.2919 and peg.1375 and peg.2901 and peg.1031 and peg.1551 and peg.1749 and peg.3412 and peg.2907 and peg.1829 and peg.1440 and peg.3194 and peg.2922 and peg.2889 and peg.3544 and peg.1821 and peg.1780 and peg.3063 and peg.2902 and peg.2926 and peg.1173 and peg.1362 and peg.3259 and peg.3261 and peg.3543 and peg.2843 and peg.1779 and peg.2918 and peg.2917 and peg.2075 and peg.2953 and peg.3360 and peg.2921 and peg.2890 and peg.1795 and peg.2911 and peg.2916 and peg.1747 and peg.2908 and peg.1421 and peg.1441 and peg.1482 and peg.1750 and peg.1194 and peg.2920 and peg.2927 and peg.1387 and peg.1361 and peg.1549 and peg.3267 and peg.3545 and peg.1783 and peg.2928 and peg.2903 and peg.1202 and peg.2899 and peg.1900 and peg.1466) or (peg.3422 and peg.2910 and peg.2909 and peg.2925 and peg.2915 and peg.3530 and peg.2913 and peg.2924 and peg.2923 and peg.2825 and peg.1918 and peg.1493 and peg.2384 and peg.1032 and peg.1468 and peg.2952 and peg.1636 and peg.1630 and peg.2919 and peg.1375 and peg.2901 and peg.1031 and peg.1551 and peg.1749 and peg.3412 and peg.2907 and peg.1829 and peg.1440 and peg.3194 and peg.2922 and peg.2889 and peg.3544 and peg.1821 and peg.1780 and peg.3063 and peg.2902 and peg.2926 and peg.1173 and peg.1362 and peg.3259 and peg.3261 and peg.3543 and peg.2843 and peg.1779 and peg.2918 and peg.2917 and peg.2075 and peg.2953 and peg.3360 and peg.2921 and peg.2890 and peg.1795 and peg.2911 and peg.2916 and peg.1747 and peg.2908 and peg.1421 and peg.1441 and peg.1482 and peg.1750 and peg.1194 and peg.2920 and peg.2927 and peg.1387 and peg.1361 and peg.1549 and peg.3267 and peg.3545 and peg.1783 and peg.2928 and peg.2903 and peg.1202 and peg.2899 and peg.1900 and peg.1466) or (peg.3422 and peg.2910 and peg.2909 and peg.2925 and peg.2915 and peg.3530 and peg.2912 and peg.2924 and peg.2923 and peg.2825 and peg.1918 and peg.1494 and peg.2384 and peg.1032 and peg.1468 and peg.2952 and peg.1636 and peg.1630 and peg.2919 and peg.1375 and peg.2901 and peg.1031 and peg.1551 and peg.1749 and peg.3412 and peg.2907 and peg.1829 and peg.1440 and peg.3194 and peg.2922 and peg.2889 and peg.3544 and peg.1821 and peg.1780 and peg.3063 and peg.2902 and peg.2926 and peg.1173 and peg.1362 and peg.3259 and peg.3261 and peg.3543 and peg.2843 and peg.1779 and peg.2918 and peg.2917 and peg.2075 and peg.2953 and peg.3360 and peg.2921 and peg.2890 and peg.1795 and peg.2911 and peg.2916 and peg.1747 and peg.2908 and peg.1421 and peg.1441 and peg.1482 and peg.1750 and peg.1194 and peg.2920 and peg.2927 and peg.1387 and peg.1361 and peg.1549 and peg.3267 and peg.3545 and peg.1783 and peg.2928 and peg.2903 and peg.1202 and peg.2899 and peg.1900 and peg.1466) or (peg.3422 and peg.2910 and peg.2909 and peg.2925 and peg.2915 and peg.3530 and peg.2913 and peg.2924 and peg.2923 and peg.2825 and peg.1918 and peg.1494 and peg.2384 and peg.1032 and peg.1468 and peg.2952 and peg.1636 and peg.1630 and peg.2919 and peg.1375 and peg.2901 and peg.1031 and peg.1551 and peg.1749 and peg.3412 and peg.2907 and peg.1829 and peg.1440 and peg.3194 and peg.2922 and peg.2889 and peg.3544 and peg.1821 and peg.1780 and peg.3063 and peg.2902 and peg.2926 and peg.1173 and peg.1362 and peg.3259 and peg.3261 and peg.3543 and peg.2843 and peg.1779 and peg.2918 and peg.2917 and peg.2075 and peg.2953 and peg.3360 and peg.2921 and peg.2890 and peg.1795 and peg.2911 and peg.2916 and peg.1747 and peg.2908 and peg.1421 and peg.1441 and peg.1482 and peg.1750 and peg.1194 and peg.2920 and peg.2927 and peg.1387 and peg.1361 and peg.1549 and peg.3267 and peg.3545 and peg.1783 and peg.2928 and peg.2903 and peg.1202 and peg.2899 and peg.1900 and peg.1466) or (peg.3422 and peg.2910 and peg.2909 and peg.2925 and peg.2915 and peg.3530 and peg.2912 and peg.2924 and peg.2923 and peg.2825 and peg.1918 and peg.1493 and peg.2385 and peg.1032 and peg.1468 and peg.2952 and peg.1635 and peg.1629 and peg.2919 and peg.1375 and peg.2901 and peg.1031 and peg.1551 and peg.1749 and peg.3412 and peg.2907 and peg.1829 and peg.1440 and peg.3194 and peg.2922 and peg.2889 and peg.3544 and peg.1821 and peg.1780 and peg.3063 and peg.2902 and peg.2926 and peg.1174 and peg.1362 and peg.3259 and peg.3261 and peg.3543 and peg.2843 and peg.1779 and peg.2918 and peg.2917 and peg.2075 and peg.2953 and peg.3360 and peg.2921 and peg.2890 and peg.1795 and peg.2911 and peg.2916 and peg.1747 and peg.2908 and peg.1421 and peg.1441 and peg.1482 and peg.1750 and peg.1194 and peg.2920 and peg.2927 and peg.1387 and peg.1361 and peg.1549 and peg.3267 and peg.3545 and peg.1783 and peg.2928 and peg.2903 and peg.1202 and peg.2899 and peg.1900 and peg.1466) or (peg.3422 and peg.2910 and peg.2909 and peg.2925 and peg.2915 and peg.3530 and peg.2913 and peg.2924 and peg.2923 and peg.2825 and peg.1918 and peg.1493 and peg.2385 and peg.1032 and peg.1468 and peg.2952 and peg.1635 and peg.1629 and peg.2919 and peg.1375 and peg.2901 and peg.1031 and peg.1551 and peg.1749 and peg.3412 and peg.2907 and peg.1829 and peg.1440 and peg.3194 and peg.2922 and peg.2889 and peg.3544 and peg.1821 and peg.1780 and peg.3063 and peg.2902 and peg.2926 and peg.1174 and peg.1362 and peg.3259 and peg.3261 and peg.3543 and peg.2843 and peg.1779 and peg.2918 and peg.2917 and peg.2075 and peg.2953 and peg.3360 and peg.2921 and peg.2890 and peg.1795 and peg.2911 and peg.2916 and peg.1747 and peg.2908 and peg.1421 and peg.1441 and peg.1482 and peg.1750 and peg.1194 and peg.2920 and peg.2927 and peg.1387 and peg.1361 and peg.1549 and peg.3267 and peg.3545 and peg.1783 and peg.2928 and peg.2903 and peg.1202 and peg.2899 and peg.1900 and peg.1466) or (peg.3422 and peg.2910 and peg.2909 and peg.2925 and peg.2915 and peg.3530 and peg.2912 and peg.2924 and peg.2923 and peg.2825 and peg.1918 and peg.1494 and peg.2385 and peg.1032 and peg.1468 and peg.2952 and peg.1635 and peg.1629 and peg.2919 and peg.1375 and peg.2901 and peg.1031 and peg.1551 and peg.1749 and peg.3412 and peg.2907 and peg.1829 and peg.1440 and peg.3194 and peg.2922 and peg.2889 and peg.3544 and peg.1821 and peg.1780 and peg.3063 and peg.2902 and peg.2926 and peg.1174 and peg.1362 and peg.3259 and peg.3261 and peg.3543 and peg.2843 and peg.1779 and peg.2918 and peg.2917 and peg.2075 and peg.2953 and peg.3360 and peg.2921 and peg.2890 and peg.1795 and peg.2911 and peg.2916 and peg.1747 and peg.2908 and peg.1421 and peg.1441 and peg.1482 and peg.1750 and peg.1194 and peg.2920 and peg.2927 and peg.1387 and peg.1361 and peg.1549 and peg.3267 and peg.3545 and peg.1783 and peg.2928 and peg.2903 and peg.1202 and peg.2899 and peg.1900 and peg.1466) or (peg.3422 and peg.2910 and peg.2909 and peg.2925 and peg.2915 and peg.3530 and peg.2913 and peg.2924 and peg.2923 and peg.2825 and peg.1918 and peg.1494 and peg.2385 and peg.1032 and peg.1468 and peg.2952 and peg.1635 and peg.1629 and peg.2919 and peg.1375 and peg.2901 and peg.1031 and peg.1551 and peg.1749 and peg.3412 and peg.2907 and peg.1829 and peg.1440 and peg.3194 and peg.2922 and peg.2889 and peg.3544 and peg.1821 and peg.1780 and peg.3063 and peg.2902 and peg.2926 and peg.1174 and peg.1362 and peg.3259 and peg.3261 and peg.3543 and peg.2843 and peg.1779 and peg.2918 and peg.2917 and peg.2075 and peg.2953 and peg.3360 and peg.2921 and peg.2890 and peg.1795 and peg.2911 and peg.2916 and peg.1747 and peg.2908 and peg.1421 and peg.1441 and peg.1482 and peg.1750 and peg.1194 and peg.2920 and peg.2927 and peg.1387 and peg.1361 and peg.1549 and peg.3267 and peg.3545 and peg.1783 and peg.2928 and peg.2903 and peg.1202 and peg.2899 and peg.1900 and peg.1466) or (peg.3422 and peg.2910 and peg.2909 and peg.2925 and peg.2915 and peg.3530 and peg.2912 and peg.2924 and peg.2923 and peg.2825 and peg.1918 and peg.1493 and peg.2384 and peg.1032 and peg.1468 and peg.2952 and peg.1635 and peg.1629 and peg.2919 and peg.1375 and peg.2901 and peg.1031 and peg.1551 and peg.1749 and peg.3412 and peg.2907 and peg.1829 and peg.1440 and peg.3194 and peg.2922 and peg.2889 and peg.3544 and peg.1821 and peg.1780 and peg.3063 and peg.2902 and peg.2926 and peg.1174 and peg.1362 and peg.3259 and peg.3261 and peg.3543 and peg.2843 and peg.1779 and peg.2918 and peg.2917 and peg.2075 and peg.2953 and peg.3360 and peg.2921 and peg.2890 and peg.1795 and peg.2911 and peg.2916 and peg.1747 and peg.2908 and peg.1421 and peg.1441 and peg.1482 and peg.1750 and peg.1194 and peg.2920 and peg.2927 and peg.1387 and peg.1361 and peg.1549 and peg.3267 and peg.3545 and peg.1783 and peg.2928 and peg.2903 and peg.1202 and peg.2899 and peg.1900 and peg.1466) or (peg.3422 and peg.2910 and peg.2909 and peg.2925 and peg.2915 and peg.3530 and peg.2913 and peg.2924 and peg.2923 and peg.2825 and peg.1918 and peg.1493 and peg.2384 and peg.1032 and peg.1468 and peg.2952 and peg.1635 and peg.1629 and peg.2919 and peg.1375 and peg.2901 and peg.1031 and peg.1551 and peg.1749 and peg.3412 and peg.2907 and peg.1829 and peg.1440 and peg.3194 and peg.2922 and peg.2889 and peg.3544 and peg.1821 and peg.1780 and peg.3063 and peg.2902 and peg.2926 and peg.1174 and peg.1362 and peg.3259 and peg.3261 and peg.3543 and peg.2843 and peg.1779 and peg.2918 and peg.2917 and peg.2075 and peg.2953 and peg.3360 and peg.2921 and peg.2890 and peg.1795 and peg.2911 and peg.2916 and peg.1747 and peg.2908 and peg.1421 and peg.1441 and peg.1482 and peg.1750 and peg.1194 and peg.2920 and peg.2927 and peg.1387 and peg.1361 and peg.1549 and peg.3267 and peg.3545 and peg.1783 and peg.2928 and peg.2903 and peg.1202 and peg.2899 and peg.1900 and peg.1466) or (peg.3422 and peg.2910 and peg.2909 and peg.2925 and peg.2915 and peg.3530 and peg.2912 and peg.2924 and peg.2923 and peg.2825 and peg.1918 and peg.1494 and peg.2384 and peg.1032 and peg.1468 and peg.2952 and peg.1635 and peg.1629 and peg.2919 and peg.1375 and peg.2901 and peg.1031 and peg.1551 and peg.1749 and peg.3412 and peg.2907 and peg.1829 and peg.1440 and peg.3194 and peg.2922 and peg.2889 and peg.3544 and peg.1821 and peg.1780 and peg.3063 and peg.2902 and peg.2926 and peg.1174 and peg.1362 and peg.3259 and peg.3261 and peg.3543 and peg.2843 and peg.1779 and peg.2918 and peg.2917 and peg.2075 and peg.2953 and peg.3360 and peg.2921 and peg.2890 and peg.1795 and peg.2911 and peg.2916 and peg.1747 and peg.2908 and peg.1421 and peg.1441 and peg.1482 and peg.1750 and peg.1194 and peg.2920 and peg.2927 and peg.1387 and peg.1361 and peg.1549 and peg.3267 and peg.3545 and peg.1783 and peg.2928 and peg.2903 and peg.1202 and peg.2899 and peg.1900 and peg.1466) or (peg.3422 and peg.2910 and peg.2909 and peg.2925 and peg.2915 and peg.3530 and peg.2913 and peg.2924 and peg.2923 and peg.2825 and peg.1918 and peg.1494 and peg.2384 and peg.1032 and peg.1468 and peg.2952 and peg.1635 and peg.1629 and peg.2919 and peg.1375 and peg.2901 and peg.1031 and peg.1551 and peg.1749 and peg.3412 and peg.2907 and peg.1829 and peg.1440 and peg.3194 and peg.2922 and peg.2889 and peg.3544 and peg.1821 and peg.1780 and peg.3063 and peg.2902 and peg.2926 and peg.1174 and peg.1362 and peg.3259 and peg.3261 and peg.3543 and peg.2843 and peg.1779 and peg.2918 and peg.2917 and peg.2075 and peg.2953 and peg.3360 and peg.2921 and peg.2890 and peg.1795 and peg.2911 and peg.2916 and peg.1747 and peg.2908 and peg.1421 and peg.1441 and peg.1482 and peg.1750 and peg.1194 and peg.2920 and peg.2927 and peg.1387 and peg.1361 and peg.1549 and peg.3267 and peg.3545 and peg.1783 and peg.2928 and peg.2903 and peg.1202 and peg.2899 and peg.1900 and peg.1466) or (peg.3422 and peg.2910 and peg.2909 and peg.2925 and peg.2915 and peg.3530 and peg.2912 and peg.2924 and peg.2923 and peg.2825 and peg.1918 and peg.1493 and peg.2385 and peg.1032 and peg.1468 and peg.2952 and peg.1636 and peg.1629 and peg.2919 and peg.1375 and peg.2901 and peg.1031 and peg.1551 and peg.1749 and peg.3412 and peg.2907 and peg.1829 and peg.1440 and peg.3194 and peg.2922 and peg.2889 and peg.3544 and peg.1821 and peg.1780 and peg.3063 and peg.2902 and peg.2926 and peg.1174 and peg.1362 and peg.3259 and peg.3261 and peg.3543 and peg.2843 and peg.1779 and peg.2918 and peg.2917 and peg.2075 and peg.2953 and peg.3360 and peg.2921 and peg.2890 and peg.1795 and peg.2911 and peg.2916 and peg.1747 and peg.2908 and peg.1421 and peg.1441 and peg.1482 and peg.1750 and peg.1194 and peg.2920 and peg.2927 and peg.1387 and peg.1361 and peg.1549 and peg.3267 and peg.3545 and peg.1783 and peg.2928 and peg.2903 and peg.1202 and peg.2899 and peg.1900 and peg.1466) or (peg.3422 and peg.2910 and peg.2909 and peg.2925 and peg.2915 and peg.3530 and peg.2913 and peg.2924 and peg.2923 and peg.2825 and peg.1918 and peg.1493 and peg.2385 and peg.1032 and peg.1468 and peg.2952 and peg.1636 and peg.1629 and peg.2919 and peg.1375 and peg.2901 and peg.1031 and peg.1551 and peg.1749 and peg.3412 and peg.2907 and peg.1829 and peg.1440 and peg.3194 and peg.2922 and peg.2889 and peg.3544 and peg.1821 and peg.1780 and peg.3063 and peg.2902 and peg.2926 and peg.1174 and peg.1362 and peg.3259 and peg.3261 and peg.3543 and peg.2843 and peg.1779 and peg.2918 and peg.2917 and peg.2075 and peg.2953 and peg.3360 and peg.2921 and peg.2890 and peg.1795 and peg.2911 and peg.2916 and peg.1747 and peg.2908 and peg.1421 and peg.1441 and peg.1482 and peg.1750 and peg.1194 and peg.2920 and peg.2927 and peg.1387 and peg.1361 and peg.1549 and peg.3267 and peg.3545 and peg.1783 and peg.2928 and peg.2903 and peg.1202 and peg.2899 and peg.1900 and peg.1466) or (peg.3422 and peg.2910 and peg.2909 and peg.2925 and peg.2915 and peg.3530 and peg.2912 and peg.2924 and peg.2923 and peg.2825 and peg.1918 and peg.1494 and peg.2385 and peg.1032 and peg.1468 and peg.2952 and peg.1636 and peg.1629 and peg.2919 and peg.1375 and peg.2901 and peg.1031 and peg.1551 and peg.1749 and peg.3412 and peg.2907 and peg.1829 and peg.1440 and peg.3194 and peg.2922 and peg.2889 and peg.3544 and peg.1821 and peg.1780 and peg.3063 and peg.2902 and peg.2926 and peg.1174 and peg.1362 and peg.3259 and peg.3261 and peg.3543 and peg.2843 and peg.1779 and peg.2918 and peg.2917 and peg.2075 and peg.2953 and peg.3360 and peg.2921 and peg.2890 and peg.1795 and peg.2911 and peg.2916 and peg.1747 and peg.2908 and peg.1421 and peg.1441 and peg.1482 and peg.1750 and peg.1194 and peg.2920 and peg.2927 and peg.1387 and peg.1361 and peg.1549 and peg.3267 and peg.3545 and peg.1783 and peg.2928 and peg.2903 and peg.1202 and peg.2899 and peg.1900 and peg.1466) or (peg.3422 and peg.2910 and peg.2909 and peg.2925 and peg.2915 and peg.3530 and peg.2913 and peg.2924 and peg.2923 and peg.2825 and peg.1918 and peg.1494 and peg.2385 and peg.1032 and peg.1468 and peg.2952 and peg.1636 and peg.1629 and peg.2919 and peg.1375 and peg.2901 and peg.1031 and peg.1551 and peg.1749 and peg.3412 and peg.2907 and peg.1829 and peg.1440 and peg.3194 and peg.2922 and peg.2889 and peg.3544 and peg.1821 and peg.1780 and peg.3063 and